Pyruvate metabolism in Shewanella loihica (strain ATCC BAA-1088 / PV-4)
Subsystem of Path2Models BMID000000140470, a genome-scale metabolic model of Shewanella loihica (strain ATCC BAA-1088 / PV-4). It holds 40 reactions and 76 genes.
The model assigns no subsystems; reactions are grouped by the KEGG pathway of their KEGG reaction, so a group may be only a fragment of its pathway. Arrows are two-way because the pipeline did not curate directions.

- CoA + acetoacetyl-CoA(4-) <-> 2 acetyl-CoA(4-) in the intracellular. Acetyl-CoA:acetyl-CoA C-acetyltransferase (EC 2.3.1.16, 2.3.1.9), encoded by Shew_1667 or Shew_2858. KEGG R00238.
- dihydrolipoylprotein + acetyl-CoA(4-) <-> CoA + [Dihydrolipoyllysine-residue acetyltransferase] S-acetyldihydrolipoyllysine in the intracellular. acetyl-CoA:enzyme N6-(dihydrolipoyl)lysine S-acetyltransferase (EC 2.3.1.12), encoded by Shew_3430 or Shew_3429 or Shew_3431. KEGG R02569.
- H(+) + [Dihydrolipoyllysine-residue acetyltransferase] S-acetyldihydrolipoyllysine + Thiamine diphosphate <-> 2-Hydroxyethyl-ThPP + Enzyme N6-(lipoyl)lysine in the intracellular. R03270 (EC 1.2.4.1), encoded by Shew_3431 or Shew_3429 or Shew_3430. KEGG R03270.
- H(+) + H(+) + pyruvate + Thiamine diphosphate <-> CO(2) + 2-Hydroxyethyl-ThPP in the intracellular. pyruvate:thiamin diphosphate acetaldehydetransferase (decarboxylating) (EC 1.2.4.1, 2.2.1.6, 4.1.1.1), encoded by Shew_3431 or Shew_0289 or Shew_0290 or Shew_1775 or Shew_1776 or Shew_3429 or Shew_3430 or MetaCyc_GHQJ_3538_MONOMER. KEGG R00014.
- CO(2) + ADP + phosphoenolpyruvate <-> ATP + oxaloacetate in the intracellular. ATP:oxaloacetate carboxy-lyase (transphosphorylating;phosphoenolpyruvate-forming) (EC 4.1.1.49), encoded by Shew_3623 or Shew_0200 or MetaCyc_GHQJ_3740_MONOMER. KEGG R00341.
- H(+) + NADH(2-) + oxaloacetate <-> NAD(+) + (S)-malate in the intracellular. (S)-malate:NAD+ oxidoreductase (EC 1.1.1.299, 1.1.1.37, 1.1.1.38), encoded by Shew_0867 or MetaCyc_GHQJ_889_MONOMER. KEGG R00342.
- H2O + fumarate(2-) <-> (S)-malate in the intracellular. (S)-malate hydro-lyase (fumarate-forming) (EC 4.2.1.2), encoded by Shew_0068 or Shew_1904 or MetaCyc_GHQJ_68_MONOMER. KEGG R01082.
- NAD(+) + (S)-malate <-> NADH(2-) + CO(2) + pyruvate in the intracellular. (S)-malate:NAD+ oxidoreductase (decarboxylating) (EC 1.1.1.38, 1.1.1.39, 1.1.1.40, 4.1.1.3), encoded by Shew_2962 or Shew_0383 or MetaCyc_GHQJ_3067_MONOMER. KEGG R00214.
- H(+) + oxaloacetate + phosphate <-> CO(2) + H2O + phosphoenolpyruvate in the intracellular. phosphate:oxaloacetate carboxy-lyase (adding phosphate;phosphoenolpyruvate-forming) (EC 4.1.1.31), encoded by Shew_0200 or Shew_3623. KEGG R00345.
- H(+) + oxaloacetate <-> CO(2) + pyruvate in the intracellular. oxaloacetate carboxy-lyase (pyruvate-forming) (EC 1.1.1.38, 1.1.1.40, 4.1.1.-, 4.1.1.3), encoded by Shew_1219 or Shew_1220 or Shew_1221 or MetaCyc_GHQJ_1251_MONOMER or MetaCyc_GHQJ_1252_MONOMER. KEGG R00217, R00219.
- CO(2) + pyruvate + NADPH <-> NADP(+) + (S)-malate in the intracellular. (S)-Malate:NADP+ oxidoreductase(oxaloacetate-decarboxylating) (EC 1.1.1.38, 1.1.1.39, 1.1.1.40, 4.1.1.3), encoded by Shew_0383 or MetaCyc_GHQJ_401_MONOMER or MetaCyc_GHQJ_3067_MONOMER. KEGG R00216.
- H2O + acetyl-CoA(4-) + glyoxylate <-> H(+) + CoA + (S)-malate in the intracellular. acetyl-CoA:glyoxylate C-acetyltransferase (thioester-hydrolysing, carboxymethyl-forming) (EC 2.3.3.9, 4.1.3.2), encoded by Shew_1275 or Shew_2559 or MetaCyc_GHQJ_1307_MONOMER or MetaCyc_GHQJ_2648_MONOMER. KEGG R00472.
- H(+) + oxaloacetate + NADPH <-> NADP(+) + (S)-malate in the intracellular. (S)-malate:NADP+ oxidoreductase (EC 1.1.1.299, 1.1.1.82), encoded by Shew_0867. KEGG R00343.
- H2O + NADP(+) + acetaldehyde <-> 2 H(+) + acetate + NADPH in the intracellular. Acetaldehyde:NADP+ oxidoreductase (EC 1.2.1.3, 1.2.1.4, 1.2.1.5), encoded by Shew_3574. KEGG R00711.
- H2O + acetaldehyde + NAD(+) <-> 2 H(+) + NADH(2-) + acetate in the intracellular. Acetaldehyde:NAD+ oxidoreductase (EC 1.17.1.4, 1.2.1.18, 1.2.1.19, 1.2.1.21, 1.2.1.22, 1.2.1.24, 1.2.1.28, 1.2.1.3, 1.2.1.31, 1.2.1.32, 1.2.1.36, 1.2.1.39, 1.2.1.41, 1.2.1.46, 1.2.1.47, 1.2.1.48, 1.2.1.5, 1.2.1.69, 1.2.1.8, 1.5.1.12), encoded by Shew_3574 or MetaCyc_GHQJ_2449_MONOMER or MetaCyc_GHQJ_3208_MONOMER. KEGG R00710.
- acetyl phosphate(2-) + ADP <-> acetate + ATP in the intracellular. ATP:acetate phosphotransferase (EC 2.7.2.1, 2.7.2.15), encoded by Shew_2393 or MetaCyc_GHQJ_2478_MONOMER. KEGG R00315.
- H(+) + acetate + ATP <-> diphosphate(3-) + acetyl AMP in the intracellular. ATP:acetate adenylyltransferase (EC 6.2.1.1), encoded by Shew_1533. KEGG R00316.
- H(+) + AMP + acetyl-CoA(4-) <-> CoA + acetyl AMP in the intracellular. acetyl adenylate:CoA acetyltransferase (EC 6.2.1.1), encoded by Shew_1533. KEGG R00236.
- acetyl phosphate(2-) + phosphate <-> diphosphate(3-) + acetate in the intracellular. diphosphate:acetate phosphotransferase (EC 2.7.2.12), encoded by Shew_2393. KEGG R00320.
- H2O + acetyl phosphate(2-) <-> H(+) + acetate + phosphate in the intracellular. Acetyl phosphate phosphohydrolase (EC 3.6.1.7), encoded by Shew_1628. KEGG R00317.
- CoA + acetate + ATP <-> acetyl-CoA(4-) + ADP + phosphate in the intracellular. Acetate:CoA ligase (ADP-forming) (EC 6.2.1.13), encoded by Shew_1533 or MetaCyc_GHQJ_1589_MONOMER. KEGG R00229.
- H2O + acetyl-CoA(4-) + 3-methyl-2-oxobutanoate <-> H(+) + CoA + (2S)-2-isopropylmalate(2-) in the intracellular. acetyl-CoA:3-methyl-2-oxobutanoate C-acetyltransferase (thioester-hydrolysing, carboxymethyl-forming) (EC 2.3.3.13, 4.1.3.12), encoded by Shew_3472 or MetaCyc_GHQJ_3589_MONOMER. KEGG R01213.
- H(+) + NADH(2-) + acetyl-CoA(4-) <-> CoA + acetaldehyde + NAD(+) in the intracellular. acetaldehyde:NAD+ oxidoreductase (CoA-acetylating) (EC 1.2.1.10), encoded by Shew_1910 or MetaCyc_GHQJ_2449_MONOMER or MetaCyc_GHQJ_3208_MONOMER. KEGG R00228.
- H(+) + NADH(2-) + Enzyme N6-(lipoyl)lysine <-> dihydrolipoylprotein + NAD(+) in the intracellular. enzyme N6-(dihydrolipoyl)lysine:NAD+ oxidoreductase (EC 1.8.1.4), encoded by Shew_3429 or Shew_1655 or Shew_1656 or Shew_0901 or Shew_1925 or Shew_1926 or Shew_1927 or Shew_3430 or Shew_3431. KEGG R07618.
- H(+) + NADH(2-) + pyruvate <-> (R)-lactate + NAD(+) in the intracellular. (R)-Lactate:NAD+ oxidoreductase (EC 1.1.1.28), encoded by Shew_0787 or MetaCyc_GHQJ_809_MONOMER. KEGG R00704.
- H(+) + (R)-lactate + glutathione <-> (R)-S-lactoylglutathionate(1-) + H2O in the intracellular. (R)-S-Lactoylglutathione hydrolase (EC 3.1.2.6), encoded by Shew_2114 or MetaCyc_GHQJ_2194_MONOMER. KEGG R01736.
- methylglyoxal + glutathione <-> (R)-S-lactoylglutathionate(1-) in the intracellular. (R)-S-Lactoylglutathione methylglyoxal-lyase (isomerizing) (EC 4.4.1.5), encoded by Shew_2073 or MetaCyc_GHQJ_2150_MONOMER. KEGG R02530.
- H(+) + NADH(2-) + pyruvate <-> (S)-lactate + NAD(+) in the intracellular. (S)-Lactate:NAD+ oxidoreductase (EC 1.1.1.27), encoded by MetaCyc_GHQJ_889_MONOMER. KEGG R00703.
- CoA + acetyl phosphate(2-) <-> acetyl-CoA(4-) + phosphate in the intracellular. acetyl-CoA:phosphate acetyltransferase (EC 2.3.1.8), encoded by Shew_2394 or MetaCyc_GHQJ_2479_MONOMER. KEGG R00230.
- CoA + pyruvate <-> acetyl-CoA(4-) + formate in the intracellular. Acetyl-CoA:formate C-acetyltransferase (EC 1.97.1.4, 2.3.1.54), encoded by Shew_2390 or Shew_3429 or Shew_3430 or Shew_3431 or MetaCyc_GHQJ_2475_MONOMER. KEGG R00212.
- H(+) + malonyl-CoA(5-) + ADP + phosphate <-> acetyl-CoA(4-) + ATP + bicarbonate in the intracellular. Acetyl-CoA:carbon-dioxide ligase (ADP-forming) (EC 6.4.1.2), encoded by Shew_3364 or Shew_3365. KEGG R00742.
- pyruvate + ATP + bicarbonate <-> H(+) + oxaloacetate + ADP + phosphate in the intracellular. Pyruvate:carbon-dioxide ligase (ADP-forming) (EC 6.4.1.1), encoded by Shew_1219 or Shew_1220 or Shew_1221 or MetaCyc_GHQJ_2959_MONOMER. KEGG R00344.
- H(+) + oxaloacetate + GTP <-> CO(2) + GDP(2-) + phosphoenolpyruvate in the intracellular. GTP:oxaloacetate carboxy-lyase (adding GTP;phosphoenolpyruvate-forming) (EC 4.1.1.32), encoded by Shew_0200 or Shew_3623. KEGG R00431.
- H(+) + CO(2) + reduced ferredoxin + acetyl-CoA(4-) <-> CoA + oxidized ferredoxin + pyruvate in the intracellular. pyruvate:ferredoxin 2-oxidoreductase (CoA-acetylating) (EC 1.2.7.-, 1.2.7.1), encoded by Shew_2390 or Shew_3429 or Shew_3430 or Shew_3431. KEGG R01196.
- pyruvate + ATP <-> H(+) + ADP + phosphoenolpyruvate in the intracellular. ATP:pyruvate 2-O-phosphotransferase (EC 2.7.1.40), encoded by Shew_2050 or Shew_2310 or Shew_1549 or MetaCyc_GHQJ_2120_MONOMER. KEGG R00200.
- H2O + pyruvate + ATP <-> 2 H(+) + AMP + phosphoenolpyruvate + phosphate in the intracellular. ATP:pyruvate,water phosphotransferase (EC 2.7.9.2), encoded by Shew_1549 or Shew_2050 or MetaCyc_GHQJ_1605_MONOMER. KEGG R00199.
- pyruvate + ribonucleoside triphosphate <-> ribonucleoside diphosphate + phosphoenolpyruvate in the intracellular. NTP:pyruvate O2-phosphotransferase (EC 2.7.1.40), encoded by Shew_2050 or Shew_1549. KEGG R02320.
- H(+) + CO(2) + phosphoenolpyruvate + IDP <-> ITP(3-) + oxaloacetate in the intracellular. ITP:oxaloacetate carboxy-lyase (adding ITP; phosphoenolpyruvate-forming) (EC 4.1.1.32, 4.1.1.49), encoded by Shew_0200 or Shew_3623. KEGG R00726.
- H2O + acetyl-CoA(4-) <-> H(+) + CoA + acetate in the intracellular. Acetyl-CoA hydrolase (EC 3.1.2.1), encoded by MetaCyc_GHQJ_3610_MONOMER. KEGG R00227.
- succinate(2-) + Ubiquinone <-> Ubiquinol + fumarate(2-) in the intracellular. Succinate:ubiquinone oxidoreductase (EC 1.3.5.1), encoded by Shew_0332 or Shew_0333 or Shew_0334 or Shew_0335 or Shew_1651 or Shew_1652 or Shew_1653 or Shew_1654 or Shew_3112. KEGG R02164.